One subsystem of BiGGr 562_29111, a genome-scale metabolic model of Escherichia coli (genome 562.29111): 5 reactions and 7 genes.
The model file names no subsystems; reactions are grouped by the subsystem or pathway that their identifiers have in BiGG, VMH, KEGG or MetaCyc, so a group may be only a fragment of its pathway.

reaction | equation | compartment | EC | gene rule | PMID
riboflavin synthase | 5-amino-6-(D-ribitylamino)uracil + (2S)-2-hydroxy-3-oxobutyl phosphate(2-) => 6,7-dimethyl-8-(1-D-ribityl)lumazine + 2 H2O + phosphate | cytosol | - | GABKBJOC_03633 | -
pyridoxal kinase | ATP(4-) + pyridoxal => ADP(3-) + hydron + pyridoxal 5'-phosphate(2-) | cytosol | - | GABKBJOC_00885 or GABKBJOC_05262 | -
superoxide dismutase | 2 hydron + 2 superoxide => hydrogen peroxide + dioxygen | cytosol | - | GABKBJOC_02180 or GABKBJOC_05242 | -
hydroxyethylthiazole kinase | 5-(2-hydroxyethyl)-4-methylthiazole + ATP(4-) => 4-methyl-5-(2-phosphonatooxyethyl)thiazole(2-) + ADP(3-) + hydron | cytosol | - | GABKBJOC_00408 | -
phosphopantothenate-cysteine ligase | (R)-4'-phosphonatopantothenate(3-) + CTP(4-) + L-cysteine zwitterion => N-[(R)-4-phosphonatopantothenoyl]-L-cysteinate(3-) + cytidine 5'-monophosphate(2-) + hydron + diphosphate(3-) | cytosol | - | GABKBJOC_02486 | -

Subsystem: Cofactor and Prosthetic Group Metabolism